One subsystem of blankName (QuantitativeBiology/ai-hackathon-humangem), a genome-scale metabolic model of Homo sapiens: 71 reactions and 49 genes.

reaction | equation | compartment | EC | gene rule | PMID
Arachidonate:oxygen oxidoreductase | arachidonate + 2 O2 → prostaglandin G2 | endoplasmic reticulum | 1.14.99.1 | PTGS2 or PTGS1 | 4521806, 4776443
MAR01307 | 2 H+ + prostaglandin G2 → H2O + prostaglandin H2 | endoplasmic reticulum | 1.14.99.1 | PTGS2 or PTGS1 | 4514999
(5Z,13E)-(15S)-9alpha,11alpha-Epidioxy-15-hydroxyprosta-5,13- dienoate 6-isomerase | prostaglandin H2 → prostaglandin I2 | endoplasmic reticulum | 5.3.99.4 | PTGIS | 15115769
MAR01310 | 6-oxo-prostaglandin F1alpha ⇌ H2O + prostaglandin I2 | endoplasmic reticulum | - | - | 10534257
(5Z,13E)-(15S)-9alpha,11alpha-Epidioxy-15-hydroxyprosta-5,13-thromboxane-A2-isomerase | prostaglandin H2 → thromboxane A2 | endoplasmic reticulum | 5.3.99.5 | TBXAS1 | 7925341, 11465543
MAR01315 | H2O + thromboxane A2 ⇌ thromboxane B2 | endoplasmic reticulum | - | - | -
NAD Dependent 11-Hydroxythromboxane B2 Dehydrogenase | 11-dehydro-thromboxane B2 + H+ + NADH ⇌ NAD+ + thromboxane B2 | cytosol | - | - | -
MAR01319 | 6-oxo-prostaglandin E1 + H+ + NADH ⇌ 6-oxo-prostaglandin F1alpha + NAD+ | cytosol | - | - | -
MAR01318 | 6-oxo-prostaglandin F1alpha ⇌ H2O + prostaglandin I2 | cytosol | - | - | -
MAR01320 | 6-oxo-prostaglandin F1alpha + 2 H+ + 2 NADH ⇌ H2O + 2 NAD+ + prostaglandin F1alpha | cytosol | - | - | -
MAR01321 | H2O + prostaglandin A2 ⇌ prostaglandin E2 | cytosol | 4.2.1.- | RPP14 or SCARF2 | 10200320, 234423
MAR01324 | H2O + prostaglandin B2 ⇌ prostaglandin E2 | cytosol | - | - | 11447235
MAR01341 | H2O + prostaglandin-PGE2-glyceryl ester ⇌ glycerol + H+ + prostaglandin E2 | cytosol | 3.1.-.- | - | 11447235
MAR01342 | H2O + prostaglandin-PGE2-1-glyceryl ester ⇌ glycerol + H+ + prostaglandin E2 | cytosol | 3.1.-.- | - | 11447235
MAR01343 | H2O + prostaglandin-PGE2-3-glyceryl ester ⇌ glycerol + H+ + prostaglandin E2 | cytosol | 3.1.-.- | - | 11447235
MAR01347 | 2-arachidonoylglycerol + H2O ⇌ arachidonate + glycerol + H+ | cytosol | 3.5.1.99 | FAAH | 12023533, 11585048
fatty acylamide amidohydrolase | arachidonate + ethanolamine → anandamide + H2O | cytosol | 3.5.1.99 | FAAH | 11585048, 12023533, 12060782, 11585048
MAR01355 | arachidonate + O2 → 8-peroxy-(5Z,9E,11Z,14Z)-eicosatetraenoate + H+ | cytosol | - | - | 2123555
MAR01356 | 8-peroxy-(5Z,9E,11Z,14Z)-eicosatetraenoate + ascorbate + O2 → 5,9-cyclo-6,8-cycloperoxy-12-hydroperoxy-(10E,14Z)-eicosadienoate + monodehydroascorbate | cytosol | - | - | 2123555
MAR01357 | 5,9-cyclo-6,8-cycloperoxy-12-hydroperoxy-(10E,14Z)-eicosadienoate + 2 ascorbate → 5,9-cyclo-6,8,12-trihydroxy-(10E,14Z)-eicosadienoic acid + 2 dehydroascorbic acid + H2O | cytosol | - | - | 2123555
MAR01358 | arachidonate + O2- → 9-peroxy-(5Z,7E,11Z,14Z)-eicosatetraenoate + H+ | cytosol | - | - | 2123555
MAR01359 | 9-peroxy-(5Z,7E,11Z,14Z)-eicosatetraenoate + ascorbate + O2 → 9,11-cycloperoxy-5-hydroperoxy-(6E,14Z)-eicosadienoate + monodehydroascorbate | cytosol | - | - | 2123555
MAR01360 | 9,11-cycloperoxy-5-hydroperoxy-(6E,14Z)-eicosadienoate + 2 ascorbate → 5,9,11-trihydroxyprosta-(6E,14Z)-dien-1-oate + 2 dehydroascorbic acid + H2O | cytosol | - | - | 2123555
MAR01361 | arachidonate + O2- → 11-peroxy-(5Z,8Z,12E,14Z)-eicosatetraenoate + H+ | cytosol | - | - | 2123555
MAR01362 | 11-peroxy-(5Z,8Z,12E,14Z)-eicosatetraenoate + ascorbate + O2 → 9,11-cycloperoxy-15-hydroperoxy-(5Z,13E)-eicosadienoate + monodehydroascorbate | cytosol | - | - | 2123555
MAR01363 | 9,11,15-trihydroxyprosta-(5Z,13E)-dien-1-oate + H2O ⇌ 9,11-cycloperoxy-15-hydroperoxy-(5Z,13E)-eicosadienoate + 4 H+ | cytosol | - | - | 2123555
MAR01364 | arachidonate + O2- → 12-peroxy-(5Z,8Z,10E,14Z)-eicosatetraenoate + H+ | cytosol | - | - | 2123555
MAR01365 | 12-peroxy-(5Z,8Z,10E,14Z)-eicosatetraenoate + ascorbate + O2 → 11,15-cyclo-12,14-cycloperoxy-8-hydroperoxy-(5Z,9E)-eicosadienoate + monodehydroascorbate | cytosol | - | - | 2123555
MAR01366 | 11,15-cyclo-12,14-cycloperoxy-8-hydroperoxy-(5Z,9E)-eicosadienoate + 4 H+ ⇌ 11,15-cyclo-8,12,14-trihydroxy-(5Z,9E)-eicosadienoic acid + H2O | cytosol | - | - | 2123555
MAR01322 | prostaglandin A2 ⇌ prostaglandin C2 | cytosol | 5.3.-.- | - | 234423
MAR01323 | prostaglandin B2 ⇌ prostaglandin C2 | cytosol | 5.3.3.9 | - | 234423
(5Z,13E)-(15S)-9alpha,11alpha,15-Trihydroxyprosta-5,13-dienoate:NAD+ 15-oxidoreductase | 15-keto-prostaglandin F2alpha + H+ + NADH ⇌ NAD+ + prostaglandin F2alpha | cytosol | - | - | -
MAR01325 | NAD+ + prostaglandin F2alpha → H+ + NADH + prostaglandin H2 | cytosol | 1.1.1.188 | AKR1C3 | -
(5Z,13E)-(15S)-9alpha,11alpha-epidioxy-15-hydroxyprosta-5,13- dienoate E-isomerase | prostaglandin H2 → prostaglandin E2 | cytosol | 5.3.99.3 | PTGES3 or PTGES2 or PTGES | 10922363
(5Z,13E)-(15S)-9alpha,11alpha-epidioxy-15-hydroxyprosta-5,13- dienoate D-isomerase | prostaglandin H2 → prostaglandin D2 | cytosol | 5.3.99.2 | PTGDS or HPGDS | -
(5Z,13E)-(15S)-9alpha,11alpha,15-trihydroxyprosta-5,13-dienoate:NADP+ 11-oxidoreductase | H+ + NADPH + prostaglandin D2 ⇌ NADP+ + prostaglandin F2alpha | cytosol | 1.1.1.188 | AKR1C3 | -
MAR01326 | NADP+ + prostaglandin F2alpha → H+ + NADPH + prostaglandin H2 | cytosol | 1.1.1.188 | AKR1C3 | 12543809, 7948008
MAR01339 | 12(S)-HHT + H+ + malonic-dialdehyde ⇌ prostaglandin H2 | cytosol | 5.3.99.5 | TBXAS1 | 6812567, 6440597, 11097184, 6440597
(5Z,13E)-(15S)-9alpha,11alpha,15-trihydroxyprosta-5,13-dienoate:NADP+ 9-oxidoreductase | NADP+ + prostaglandin F2alpha → H+ + NADPH + prostaglandin E2 | cytosol | 1.1.1.184, 1.1.1.189 | DHRS4 or CBR1 or CBR3 or AKR1C3 | -
MAR01332 | H2O + prostaglandin J2 ⇌ prostaglandin D2 | cytosol | - | - | 9755286, 10200320, 10200320, 11786541, 8521498, 8521498, 11786541
MAR01334 | 15-deoxy-PGD2 + H2O ⇌ prostaglandin D2 | cytosol | - | - | 8521498, 11786541
(5Z,13E)-(15S)-9alpha,15-dihydroxy-11-oxoprosta-5,13-dienoate:NADP+ 15-oxidoreductase | 15-dehydro-prostaglandin D2 + H+ + NADPH ⇌ NADP+ + prostaglandin D2 | cytosol | - | - | -
MAR01338 | 15-deoxy-delta-12,14-PGD2 + H2O ⇌ prostaglandin D2 | cytosol | - | - | -
MAR01383 | 9-deoxy-delta12-PGD2 + H2O ⇌ 2 H+ + prostaglandin D2 | cytosol | - | - | 9755286
MAR01333 | H2O + prostaglandin J2 ⇌ prostaglandin D2 | endoplasmic reticulum | - | - | 9755286, 10200320, 10200320, 11786541, 8521498, 8521498, 11786541
MAR01335 | delta-12-prostaglandin J2 + H2O ⇌ prostaglandin D2 | endoplasmic reticulum | - | - | 9755286
MAR01337 | 13,14-dihydro-15-keto-PGD2 ⇌ 15-dehydro-prostaglandin D2 + 2 H+ | cytosol | - | - | -
MAR01344 | 15-oxo-prostaglandin E2-glyceryl ester + H+ + NADPH ⇌ NADP+ + prostaglandin-PGE2-glyceryl ester | cytosol | 1.1.1.141 | HPGD | -
MAR01345 | H2O + prostaglandin-PGB2-glyceryl ester ⇌ prostaglandin-PGE2-glyceryl ester | cytosol | - | - | 11447235
MAR01352 | 1-lyso-2-arachidonoyl-phosphatidate + H2O ⇌ 2-arachidonoylglycerol + Pi | cytosol | 3.1.3.4 | PLPP1 or LPIN2 or PLPPR2 or PLPPR4 or PLPPR3 or LPIN3 or LPIN1 or PLPP2 or PLPP5 or PLPP3 or PLPP4 | 11641243
MAR01350 | 2-arachidonoylglycerol + O2 → 12-hydroperoxyeicosatetraenoate-glyceryl-ester | cytosol | 1.14.99.1 | PTGS2 or PTGS1 | 12244105
MAR01370 | GSH + prostaglandin A2 ⇌ S-(PGA2)-glutathione | cytosol | 2.5.1.18 | MGST1 or GSTO2 or GSTP1 or MGST2 or GSTZ1 or GSTT2B or GSTM1 or GSTM5 or GSTM3 or MGST3 or PTGES or GSTO1 or HPGDS or GSTM4 or GSTA4 or GSTA3 or GSTA5 or GSTK1 or GSTM2 or GSTA1 or GSTA2 | 9755286
MAR01374 | 15-deoxy-delta-12,14-PGJ2 + H2O ⇌ delta-12-prostaglandin J2 | cytosol | - | - | -
MAR01373 | delta-12-prostaglandin J2 ⇌ prostaglandin J2 | cytosol | - | - | -
MAR01367 | GSH + prostaglandin J2 ⇌ S-(PGJ2)-glutathione | cytosol | 1.1.1.188, 2.5.1.18 | MGST1 or GSTO2 or GSTP1 or MGST2 or GSTZ1 or GSTT2B or GSTM1 or GSTM5 or GSTM3 or MGST3 or PTGES or GSTO1 or HPGDS or GSTM4 or GSTA4 or GSTA3 or GSTA5 or AKR1C3 or GSTK1 or GSTM2 or GSTA1 or GSTA2 | 9755286, 9755286
MAR01375 | 15-deoxy-prostaglandin J2 + H2O ⇌ prostaglandin J2 | cytosol | - | - | 10200320, 8521498, 11786541
MAR01376 | 15-deoxy-prostaglandin J2 + H2O ⇌ delta-12-prostaglandin J2 | cytosol | - | - | 11786541, 8521498, 11786541, 8521498
MAR01379 | delta-12-prostaglandin J2 + GSH ⇌ S-(9-deoxy-delta9,12-PGD2)-glutathione | cytosol | 2.5.1.18 | MGST1 or GSTO2 or GSTP1 or MGST2 or GSTZ1 or GSTT2B or GSTM1 or GSTM5 or GSTM3 or MGST3 or PTGES or GSTO1 or HPGDS or GSTM4 or GSTA4 or GSTA3 or GSTA5 or GSTK1 or GSTM2 or GSTA1 or GSTA2 | 9755286
MAR01382 | H+ + NADPH + S-(9-deoxy-delta9,12-PGD2)-glutathione ⇌ NADP+ + S-(11-OH-9-deoxy-delta9,12-PGD2)-glutathione | cytosol | 1.1.1.188 | AKR1C3 | 9755286
MAR01384 | 9-deoxy-delta12-PGD2 + GSH ⇌ S-(9-deoxy-delta12-PGD2)-glutathione | cytosol | 2.5.1.18 | MGST1 or GSTO2 or GSTP1 or MGST2 or GSTZ1 or GSTT2B or GSTM1 or GSTM5 or GSTM3 or MGST3 or PTGES or GSTO1 or HPGDS or GSTM4 or GSTA4 or GSTA3 or GSTA5 or GSTK1 or GSTM2 or GSTA1 or GSTA2 | 9755286
MAR01387 | H+ + NADPH + S-(9-deoxy-delta12-PGD2)-glutathione ⇌ NADP+ + S-(11-hydroxy-9-deoxy-delta12-PGD2)-glutathione | cytosol | 1.1.1.188 | AKR1C3 | 9755286
MAR01388 | dihomo-gamma-linolenate + O2 → 15-HpETrE | cytosol | 1.13.11.33 | ALOX15 or ALOX15B | -
MAR01389 | 15(S)-HETrE + H2O ⇌ 15-HpETrE + 2 H+ | cytosol | - | - | 10617998, 1329675
MAR01390 | dihomo-gamma-linolenate + 2 O2 → prostaglandin G1 | cytosol | 1.14.99.1 | PTGS2 or PTGS1 | 9115911, 9732298
MAR01391 | dihomo-gamma-linolenate + 2 O2 → prostaglandin G1 | endoplasmic reticulum | 1.14.99.1 | PTGS2 or PTGS1 | 9115911, 9732298
MAR01393 | 2 H+ + prostaglandin G1 ⇌ H2O + prostaglandin H1 | endoplasmic reticulum | 1.14.99.1 | PTGS2 or PTGS1 | -
MAR01395 | H2O + prostaglandin A1 ⇌ prostaglandin E1 | cytosol | 4.2.1.- | RPP14 or SCARF2 | 234423
MAR01394 | prostaglandin E1 ⇌ prostaglandin H1 | cytosol | 5.3.99.3 | PTGES3 or PTGES2 or PTGES | 9732298, 9115911
MAR01398 | GSH + prostaglandin A1 ⇌ S-(PGA1)-glutathione | cytosol | 2.5.1.18 | MGST1 or GSTO2 or GSTP1 or MGST2 or GSTZ1 or GSTT2B or GSTM1 or GSTM5 or GSTM3 or MGST3 or PTGES or GSTO1 or HPGDS or GSTM4 or GSTA4 or GSTA3 or GSTA5 or GSTK1 or GSTM2 or GSTA1 or GSTA2 | 9755286
MAR01401 | prostaglandin A1 ⇌ prostaglandin C1 | cytosol | 5.3.3.9 | - | 234423
MAR01402 | prostaglandin B1 ⇌ prostaglandin C1 | cytosol | 5.3.3.9 | - | 234423

Subsystem: Prostaglandin biosynthesis